Pathway: Nitrotoluene degradation - Escherichia coli O55:H7 RM12579 (EPEC)
KEGG pathway elr00633
Organism: Escherichia coli O55:H7 RM12579 (EPEC) (Prokaryotes > Bacteria > Enterobacteria > Escherichia)
Genes are placed on KEGG's reference pathway by orthology. The organism may not use every step.
Only part of this genome's gene assignments is listed here.
Class: Metabolism > Xenobiotics biodegradation and metabolism

Reactions
  Trinitrotoluene => 4-Hydroxylamino-2,6-dinitrotoluene. Trinitrotoluene + 2 NADPH + 2 H+ <=> 4-Hydroxylamino-2,6-dinitrotoluene + 2 NADP+ + H2O (R08014, EC 1.-.-.-). Catalysed by nitroreductase / dihydropteridine reductase: ECO55CA74_03615.
  2,4-Diamino-6-nitrotoluene <=> 2,4-Diamino-6-hydroxylaminotoluene (R08034, EC 1.12.99.6). Catalysed by hydrogenase large subunit: ECO55CA74_05895, ECO55CA74_17725; hydrogenase small subunit: ECO55CA74_05890, ECO55CA74_17740.
  Trinitrotoluene => 4-Hydroxylamino-2,6-dinitrotoluene. Trinitrotoluene + 2 NADH + 2 H+ <=> 4-Hydroxylamino-2,6-dinitrotoluene + 2 NAD+ + H2O (R08017, EC 1.-.-.-). Catalysed by nitroreductase / dihydropteridine reductase: ECO55CA74_03615.
  Trinitrotoluene => 2-Hydroxylamino-4,6-dinitrotoluene. Trinitrotoluene + 2 NADH + 2 H+ <=> 2-Hydroxylamino-4,6-dinitrotoluene + 2 NAD+ + H2O (R08042, EC 1.-.-.-). Catalysed by nitroreductase / dihydropteridine reductase: ECO55CA74_03615.
